GCF_009874195.1 (pascalaldo/bigg_models_data): Glutamate metabolism
Organism: an organism or community that the file does not name
6 reactions and 12 genes.
The model file names no subsystems; reactions are grouped by the subsystem or pathway that their identifiers have in BiGG, VMH, KEGG or MetaCyc, so a group may be only a fragment of its pathway.

1. UDP N acetylglucosamine diphosphorylase, EC 2.7.7.23
   N-Acetyl-D-glucosamine 1-phosphate + H+ + UTP <-> Diphosphate + UDP-N-acetyl-D-galactosamine  (cytosol)
   Genes: CLOINNGCF_009874195_13700
   MetaNetX MNXR105047

2. Glutamine synthetase, EC 6.3.1.2
   ATP + L-Glutamate + Ammonium -> ADP + L-Glutamine + H+ + Phosphate  (cytosol)
   Genes: CLOINNGCF_009874195_04575 or CLOINNGCF_009874195_05535
   Rhea 16169, 16170; KEGG R00253; MetaNetX MNXR100024

3. Glutaminase, EC 1.4.1.13, 1.4.7.1, 3.5.1.2, 3.5.1.38, 4.3.3.6, 6.3.4.2, 6.3.5.2, 6.3.5.4, 6.3.5.5
   L-Glutamine + H2O -> L-Glutamate + Ammonium  (cytosol)
   Genes: CLOINNGCF_009874195_04760 or CLOINNGCF_009874195_20175
   Rhea 15889, 15890; KEGG R00256; MetaNetX MNXR100030

4. Glutamate dehydrogenase (NADP), EC 1.4.1.13, 1.4.1.3, 1.4.1.4
   L-Glutamate + H2O + NADP+ <-> 2-Oxoglutarate + H+ + NADPH + Ammonium  (cytosol)
   Genes: CLOINNGCF_009874195_05515 or CLOINNGCF_009874195_06180
   Rhea 11612, 11613; KEGG R00248; MetaNetX MNXR100086

5. Glutamate synthase  NADH2, EC 1.4.1.14
   2-Oxoglutarate + L-Glutamine + H+ + NADH -> 2 L-Glutamate + NAD+  (cytosol)
   Genes: CLOINNGCF_009874195_04760 or (CLOINNGCF_009874195_05335 and CLOINNGCF_009874195_05520 and CLOINNGCF_009874195_05525 and CLOINNGCF_009874195_05530)
   Rhea 13753, 13754; KEGG R00093; MetaNetX MNXR100289

6. Glutamate synthase (NADPH), EC 1.4.1.13
   2-Oxoglutarate + L-Glutamine + H+ + NADPH -> 2 L-Glutamate + NADP+  (cytosol)
   Genes: CLOINNGCF_009874195_04760 or CLOINNGCF_009874195_05525 or (CLOINNGCF_009874195_03805 and CLOINNGCF_009874195_05525)
   Rhea 15501, 15502; KEGG R00114; MetaNetX MNXR100291